Path2Models BMID000000142486: Lysine degradation
Organism: Helicobacter pylori (strain 51)
1 reaction and 1 gene.
The model assigns no subsystems; reactions are grouped by the KEGG pathway of their KEGG reaction, so a group may be only a fragment of its pathway. Arrows are two-way because the pipeline did not curate directions.

1. Acetyl-CoA:acetyl-CoA C-acetyltransferase, EC 2.3.1.16, 2.3.1.9
   CoA + acetoacetyl-CoA(4-) <=> 2 acetyl-CoA(4-)  (intracellular)
   Genes: KHP_0632
   KEGG R00238